# Cardiolipin Biosynthesis CL(10:0/a-13:0/i-14:0/19:0) (SMP0179454)

Organism: Homo sapiens
Category: Metabolite Pathway / Metabolic

## Description
Cardiolipin (CL) is an important component of the inner mitochondrial membrane where it constitutes about 20% of the total lipid composition. It is essential for the optimal function of numerous enzymes that are involved in mitochondrial energy metabolism (Wikipedia). Cardiolipin biosynthesis occurs mainly in the mitochondria, but there also exists an alternative synthesis route for CDP-diacylglycerol that takes place in the endoplasmic reticulum. This second route may supplement this pathway. All membrane-localized enzymes are coloured dark green in the image. First, dihydroxyacetone phosphate (or glycerone phosphate) from glycolysis is used by the cytosolic enzyme glycerol-3-phosphate dehydrogenase [NAD(+)] to synthesize sn-glycerol 3-phosphate. Second, the mitochondrial outer membrane enzyme glycerol-3-phosphate acyltransferase esterifies an acyl-group to the sn-1 position of sn-glycerol 3-phosphate to form 1-acyl-sn-glycerol 3-phosphate (lysophosphatidic acid or LPA). Third, the enzyme 1-acyl-sn-glycerol-3-phosphate acyltransferase converts LPA into phosphatidic acid (PA or 1,2-diacyl-sn-glycerol 3-phosphate) by esterifying an acyl-group to the sn-2 position of the glycerol backbone. PA is then transferred to the inner mitochondrial membrane to continue cardiolipin synthesis. Fourth, magnesium-dependent phosphatidate cytidylyltransferase catalyzes the conversion of PA into CDP-diacylglycerol. Fifth, CDP-diacylglycerol--glycerol-3-phosphate 3-phosphatidyltransferase synthesizes phosphatidylglycerophosphate (PGP). Sixth, phosphatidylglycerophosphatase and protein-tyrosine phosphatase dephosphorylates PGP to form phosphatidylglycerol (PG). Last, cardiolipin synthase catalyzes the synthesis of cardiolipin by transferring a phosphatidyl group from a second CDP-diacylglycerol to PG. It requires a divalent metal cation cofactor.

## References
PMID 16678169, PMID 21173190, PMID 22409430, PMID 18238778, PMID 16460752, PMID 24549054, PMID 7772607, PMID 14702039, PMID 17974005